One subsystem of Gut microbiome atlas model msp_0206, a genome-scale metabolic model of Butyrivibrio crossotus (metagenomic species pangenome msp_0206): 6 reactions.
The model file names no subsystems; reactions are grouped by the subsystem or pathway that their identifiers have in BiGG, VMH, KEGG or MetaCyc, so a group may be only a fragment of its pathway.

reaction | equation | compartment | EC | gene rule | PMID
4-Hydroxy-4-carboxymethyl-2-oxoglutarate pyruvate-lyase | 4-Carboxy-4-hydroxy-2-oxoadipate -> Pyruvate + Oxaloacetate | cytosol | 4.1.3.17 | - | -
4-Hydroxy-4-methyl-2-oxoglutarate pyruvate-lyase | 2 Pyruvate -> Parapyruvate | cytosol | 4.1.3.17 | - | -
4-hydroxybenzoate,NADPH:oxygen oxidoreductase (1-hydroxylating, | NADPH + O2 + 2 H+ + 4-Hydroxybenzoate -> H2O + NADP + CO2 + Quinol | cytosol | 1.14.13.64 | - | -
(S)-3-Hydroxybutanoyl-CoA:NADP+ oxidoreductase | NADPH + H+ + Acetoacetyl-CoA -> NADP + (S)-3-Hydroxybutyryl-CoA | cytosol | 1.1.1.157 | - | -
Glutaconyl-1-CoA carboxy-lyase | H+ + Glutaconyl-1-CoA -> CO2 + Crotonyl-CoA | cytosol | 4.1.1.70 | - | -
4-Carboxymuconolactone carboxy-lyase | H+ + 4-Carboxymuconolactone <-> CO2 + 3-oxoadipate-enol-lactone | cytosol | 4.1.1.44 | - | -

Subsystem: Benzoate degradation